# De Novo Triacylglycerol Biosynthesis TG(14:1(9Z)/18:0/18:1(11Z)) (SMP0088457, PW089476)

Organism: Rattus norvegicus
Category: Metabolic

## Description
A triglyceride (TG, triacylglycerol, TAG, or triacylglyceride) is an ester derived from glycerol and three fatty acids. Triglycerides are the main constituents of body fat in humans and other animals, as well as vegetable fat. They are also present in the blood to enable the bidirectional transference of adipose fat and blood glucose from the liver, and are a major component of human skin oils (Wikipedia). De novo biosynthesis of triglycerides is also known as the phosphatidic acid pathway, and it is mainly associated with the liver and adipose tissue. All membrane-localized enzymes are coloured dark green in the image. First, dihydroxyacetone phosphate (or glycerone phosphate) from glycolysis is used by the cytosolic enzyme glycerol-3-phosphate dehydrogenase [NAD(+)] to synthesize sn-glycerol 3-phosphate. Second, the mitochondrial outer membrane enzyme glycerol-3-phosphate acyltransferase esterifies an acyl-group to the sn-1 position of sn-glycerol 3-phosphate to form 1-acyl-sn-glycerol 3-phosphate (lysophosphatidic acid or LPA). The next three steps are localized to the endoplasmic reticulum membrane. The enzyme 1-acyl-sn-glycerol-3-phosphate acyltransferase converts LPA into phosphatidic acid (1,2-diacyl-sn-glycerol 3-phosphate) by esterifying an acyl-group to the sn-2 position of the glycerol backbone. Next, magnesium-dependent phosphatidate phosphatase catalyzes the conversion of phosphatidic acid into diacylglycerol. Last, the enzyme diacylglycerol O-acyltransferase synthesizes triacylglycerol from diacylglycerol and a fatty acyl-CoA.

## Reactions
1. NADH + Dihydroxyacetone phosphate + Hydrogen Ion => NAD + Glycerol 3-phosphate; enzyme: Glycerol-3-phosphate dehydrogenase [NAD(+)], cytoplasmic (Gpd1l)
2. Myristoleoyl-CoA + Glycerol 3-phosphate => Coenzyme A + LPA(14:1(9Z)/0:0); enzyme: Glycerol-3-phosphate acyltransferase 2, mitochondrial (Gpat2)
3. Transport: LPA(14:1(9Z)/0:0) [Mitochondrial Outer Membrane] => LPA(14:1(9Z)/0:0) [Endoplasmic Reticulum Membrane]
4. Stearoyl-CoA + LPA(14:1(9Z)/0:0) => Coenzyme A + PA(14:1(9Z)/18:0); enzyme: 1-acylglycerol-3-phosphate O-acyltransferase 1
5. Water + PA(14:1(9Z)/18:0) => DG(14:1(9Z)/18:0/0:0) + Phosphate; enzyme: Lipin 2
6. DG(14:1(9Z)/18:0/0:0) + cis-Vaccenoyl-CoA => Coenzyme A + TG(14:1(9Z)/18:0/18:1(11Z)); enzyme: Diacylglycerol O-acyltransferase (Dgat1)

## Linked pathways
Glycolysis via Dihydroxyacetone phosphate

## Proteins
Glycerol-3-phosphate dehydrogenase [NAD(+)] (Gpd1l, D3ZAP9); Glycerol-3-phosphate acyltransferase 2, mitochondrial (Gpat2, D3ZI76); 1-acylglycerol-3-phosphate O-acyltransferase 1; Lipin 2; Diacylglycerol O-acyltransferase 1 (Dgat1, Q9ERM3)

## Metabolites
Coenzyme A; DG(14:1(9Z)/18:0/0:0); Dihydroxyacetone phosphate; Glycerol 3-phosphate; Hydrogen Ion; LPA(14:1(9Z)/0:0); Myristoleoyl-CoA; NAD; NADH; PA(14:1(9Z)/18:0); Phosphate; Stearoyl-CoA; TG(14:1(9Z)/18:0/18:1(11Z)); Water; cis-Vaccenoyl-CoA